Organism: Homo sapiens
Category: Metabolite Pathway / Metabolic

## Summary
A triglyceride (TG, triacylglycerol, TAG, or triacylglyceride) is an ester derived from glycerol and three fatty acids. Triglycerides are the main constituents of body fat in humans and other animals, as well as vegetable fat. They are also present in the blood to enable the bidirectional transference of adipose fat and blood glucose from the liver, and are a major component of human skin oils. (Wikipedia) De novo biosynthesis of triglycerides is also known as the phosphatidic acid pathway, and it is mainly associated with the liver and adipose tissue. All membrane-localized enzymes are coloured dark green in the image. First, dihydroxyacetone phosphate (or glycerone phosphate) from glycolysis is used by the cytosolic enzyme glycerol-3-phosphate dehydrogenase [NAD(+)] to synthesize sn-glycerol 3-phosphate. Second, the mitochondrial outer membrane enzyme glycerol-3-phosphate acyltransferase esterifies an acyl-group to the sn-1 position of sn-glycerol 3-phosphate to form 1-acyl-sn-glycerol 3-phosphate (lysophosphatidic acid or LPA). The next three steps are localized to the endoplasmic reticulum membrane. The enzyme 1-acyl-sn-glycerol-3-phosphate acyltransferase converts LPA into phosphatidic acid (1,2-diacyl-sn-glycerol 3-phosphate) by esterifying an acyl-group to the sn-2 position of the glycerol backbone. Next, magnesium-dependent phosphatidate phosphatase catalyzes the conversion of phosphatidic acid into diacylglycerol. Last, the enzyme diacylglycerol O-acyltransferase synthesizes triacylglycerol from diacylglycerol and a fatty acyl-CoA.

## Reactions and transport
1. NADH + Dihydroxyacetone phosphate + Hydrogen Ion => NAD + Glycerol 3-phosphate; catalysed by Glycerol-3-phosphate dehydrogenase [NAD(+)], cytoplasmic (GPD1)
2. Decanoyl-CoA + Glycerol 3-phosphate => Coenzyme A + LPA(10:0/0:0); catalysed by Glycerol-3-phosphate acyltransferase 1, mitochondrial (GPAM)
3. Palmityl-CoA + LPA(10:0/0:0) => Coenzyme A + PA(10:0/16:0); catalysed by 1-acyl-sn-glycerol-3-phosphate acyltransferase alpha (AGPAT1)
4. Water + PA(10:0/16:0) => DG(10:0/16:0/0:0) + Phosphate; catalysed by Phosphatidate phosphatase LPIN1 (LPIN1)
5. DG(10:0/16:0/0:0) + Isododecanoyl-CoA => Coenzyme A + TG(10:0/16:0/i-12:0); catalysed by Diacylglycerol O-acyltransferase 1 (DGAT1)

## Linked pathways
Glycolysis via Dihydroxyacetone phosphate

## Proteins
Glycerol-3-phosphate acyltransferase 1, mitochondrial (GPAM, Q9HCL2); Glycerol-3-phosphate dehydrogenase [NAD(+)], cytoplasmic (GPD1, P21695); 1-acyl-sn-glycerol-3-phosphate acyltransferase alpha (AGPAT1, Q99943); Diacylglycerol O-acyltransferase 1 (DGAT1, O75907); Phosphatidate phosphatase LPIN1 (LPIN1, Q14693)

## Metabolites
Coenzyme A; DG(10:0/16:0/0:0); Decanoyl-CoA; Dihydroxyacetone phosphate; Glycerol 3-phosphate; Hydrogen Ion; Isododecanoyl-CoA; LPA(10:0/0:0); NAD; NADH; PA(10:0/16:0); Palmityl-CoA; Phosphate; TG(10:0/16:0/i-12:0); Water

## References
PMID 18238778, PMID 21873652, PMID 16214399, PMID 8944226, PMID 24549054, PMID 7772607, PMID 14702039, PMID 17974005

Pathway: De Novo Triacylglycerol Biosynthesis TG(10:0/16:0/i-12:0) (SMP0031791, PW032690)